AGORA2 Veillonella sp oral taxon 780 str F0422: genome-scale metabolic model of Veillonella sp oral taxon 780 str F0422 (version 2.01)
AGORA2 reconstructs the metabolism of human-associated microbes: drafts from KBase/ModelSEED refined with the DEMETER pipeline (Heinken et al. 2023, PMID 36658342).

The model has 977 reactions, 930 metabolites and 411 genes. Metabolites by compartment: cytosol 724, extracellular space 103, periplasm 103.

Subsystems (reactions, genes):
- Transport, periplasmatic: 213, 0
- Exchange/demand reaction: 112, 100
- Glycerophospholipid metabolism: 93, 10
- Fatty acid synthesis: 79, 3
- Nucleotide interconversion: 32, 16
- Lipopolysaccharide biosynthesis: 30, 12
- Cell wall biosynthesis: 27, 11
- Valine, leucine, and isoleucine metabolism: 21, 11
- Vitamin B12 metabolism: 21, 12
- Folate metabolism: 21, 12
- Glycolysis/gluconeogenesis: 18, 17
- Peptide metabolism: 18, 3
- Ubiquinone and other terpenoid-quinone biosynthesis: 18, 6
- Citric acid cycle: 16, 10
- Pentose phosphate pathway: 16, 13
- Arginine and proline metabolism: 15, 12
- Methionine and cysteine metabolism: 14, 12
- Terpenoid backbone biosynthesis: 14, 5
- Pyruvate metabolism: 13, 15
- Vitamin B2 metabolism: 11, 8
- Reactions with no subsystem: 10, 2
- Phenylalanine metabolism: 10, 9
- Pyrimidine synthesis: 9, 14
- Glycine, serine, alanine, and threonine metabolism: 9, 9
- Aminosugar metabolism: 8, 7
- NAD metabolism: 8, 7
- CoA synthesis: 7, 4
- Purine synthesis: 7, 7
- Thiamine metabolism: 7, 7
- Alanine and aspartate metabolism: 7, 8
- Tryptophan metabolism: 7, 6
- Heme synthesis: 7, 6
- Vitamin B6 metabolism: 6, 3
- Glutamate metabolism: 6, 8
- Lysine metabolism: 5, 4
- Urea cycle: 5, 4
- Biotin metabolism: 5, 5
- Pyrimidine catabolism: 5, 5
- Cholesterol metabolism: 5, 2
- Propanoate metabolism: 5, 8
- Galactose metabolism: 4, 5
- Fatty acid oxidation: 3, 4
- Glyoxylate and dicarboxylate metabolism: 3, 6
- Nucleotide salvage pathway: 3, 3
- Tyrosine metabolism: 3, 4
- Pentose and glucuronate interconversions: 2, 2
- Glutathione metabolism: 2, 3
- Nucleotide sugar metabolism: 2, 1
- ROS detoxification: 2, 2
- Purine catabolism: 2, 5
- Aminobenzoate degradation: 1, 1
- Transport, extracellular: 1, 0
- Fructose and mannose metabolism: 1, 1
- tRNA Charging: 1, 1
- Tetrahydrobiopterin metabolism: 1, 1
- Miscellaneous: 1, 1
- Histidine metabolism: 1, 1
- Unassigned: 1, 2
- Oxidative phosphorylation: 1, 1
- Selenoamino acid metabolism: 1, 1
- Sulfur metabolism: 1, 0